Galactose metabolism in Leeuwenhoekiella blandensis MED217
Subsystem of Flavobacterium_sp._MED217_SEED_model (yw595/SEED), a genome-scale metabolic model of Leeuwenhoekiella blandensis MED217. It holds 5 reactions and 6 genes.
The model file names no subsystems; reactions are grouped by the subsystem or pathway that their identifiers have in BiGG, VMH, KEGG or MetaCyc, so a group may be only a fragment of its pathway.

1. Raffinose fructohydrolase (rxn01737), EC 3.2.1.26
   H2O + Melitose ⇌ D-Fructose + Melibiose  (cytosol)
   Genes: peg.1794

2. ATP:D-tagatose-6-phosphate 1-phosphotransferase (rxn02314), EC 2.7.1.144
   ATP + D-Tagatose 6-phosphate ⇌ ADP + D-Tagatose 1,6-biphosphate  (cytosol)
   Genes: (peg.1709) or (peg.2233)

3. ATP:D-galactose 1-phosphotransferase (rxn00808), EC 2.7.1.6
   ATP + Galactose ⇌ ADP + D-Galactose 1-phosphate  (cytosol)
   Genes: peg.880

4. UTP:alpha-D-hexose-1-phosphate uridylyltransferase (rxn00355), EC 2.7.7.10
   UTP + D-Galactose 1-phosphate ⇌ PPi + UDP-galactose  (cytosol)
   Genes: peg.881

5. UDPglucose 4-epimerase (rxn00214), EC 5.1.3.2
   UDP-glucose ⇌ UDP-galactose  (cytosol)
   Genes: peg.883

Genes: peg.1794, peg.1709, peg.2233, peg.880, peg.883, peg.881